Fatty acid oxidation in Streptococcus sanguinis SK330
Subsystem of AGORA2 Streptococcus sanguinis SK330, a genome-scale metabolic model of Streptococcus sanguinis SK330, version 2.01. It holds 4 reactions and 7 genes.

1. O-Acylcarnitine acylhydrolase (ACAH)
   H2O + O-Acylcarnitine <-> R total + L-Carnitine + H+  (cytosol)
   Genes: HMPREF9386_RS07165

2. Acetyl Coenzyme A Acp Transacylase (ACOATA), EC 2.3.1.38
   acyl carrier protein + Acetyl-CoA <-> Acetyl-ACP + CoA  (cytosol)
   Genes: HMPREF9386_RS02615 and HMPREF9386_RS02590
   MetaNetX MNXR35617

3. Malonyl Coenzyme A-Acp Transacylase (MCOATA), EC 2.3.1.85
   acyl carrier protein + Malonyl-CoA <-> CoA + Malonyl-[acyl-carrier protein]  (cytosol)
   Genes: WP_002916379.1 or HMPREF9386_RS02605
   MetaNetX MNXR35619

4. Palmitoyl-CoA:retinol O-acyltransferase (PCOAAT)
   O2 + Palmitoyl-CoA (n-C16:0CoA) + All-trans-Retinol -> Retinyl Palmitate + CoA + H2O  (cytosol)
   Genes: WP_002909705.1 or HMPREF9386_RS08605

Genes: HMPREF9386_RS07165, HMPREF9386_RS02615, HMPREF9386_RS02590, WP_002916379.1, HMPREF9386_RS02605, WP_002909705.1, HMPREF9386_RS08605